Organism: Rattus norvegicus
Category: Metabolic

Description:
A triglyceride (TG, triacylglycerol, TAG, or triacylglyceride) is an ester derived from glycerol and three fatty acids. Triglycerides are the main constituents of body fat in humans and other animals, as well as vegetable fat. They are also present in the blood to enable the bidirectional transference of adipose fat and blood glucose from the liver, and are a major component of human skin oils (Wikipedia). De novo biosynthesis of triglycerides is also known as the phosphatidic acid pathway, and it is mainly associated with the liver and adipose tissue. All membrane-localized enzymes are coloured dark green in the image. First, dihydroxyacetone phosphate (or glycerone phosphate) from glycolysis is used by the cytosolic enzyme glycerol-3-phosphate dehydrogenase [NAD(+)] to synthesize sn-glycerol 3-phosphate. Second, the mitochondrial outer membrane enzyme glycerol-3-phosphate acyltransferase esterifies an acyl-group to the sn-1 position of sn-glycerol 3-phosphate to form 1-acyl-sn-glycerol 3-phosphate (lysophosphatidic acid or LPA). The next three steps are localized to the endoplasmic reticulum membrane. The enzyme 1-acyl-sn-glycerol-3-phosphate acyltransferase converts LPA into phosphatidic acid (1,2-diacyl-sn-glycerol 3-phosphate) by esterifying an acyl-group to the sn-2 position of the glycerol backbone. Next, magnesium-dependent phosphatidate phosphatase catalyzes the conversion of phosphatidic acid into diacylglycerol. Last, the enzyme diacylglycerol O-acyltransferase synthesizes triacylglycerol from diacylglycerol and a fatty acyl-CoA.

Proteins:
Glycerol-3-phosphate dehydrogenase [NAD(+)] (Gpd1l, D3ZAP9); Glycerol-3-phosphate acyltransferase 2, mitochondrial (Gpat2, D3ZI76); 1-acylglycerol-3-phosphate O-acyltransferase 1; Lipin 2; Diacylglycerol O-acyltransferase 1 (Dgat1, Q9ERM3)

Metabolites:
Coenzyme A; DG(22:0/22:0/0:0); Dihydroxyacetone phosphate; Docosanoyl-CoA; Glycerol 3-phosphate; Hydrogen Ion; LPA(22:0/0:0); NAD; NADH; PA(22:0/22:0); Phosphate; TG(22:0/22:0/13:0); Tridecanoyl-CoA; Water

Steps:
1. NADH + Dihydroxyacetone phosphate + Hydrogen Ion => NAD + Glycerol 3-phosphate; catalysed by Glycerol-3-phosphate dehydrogenase [NAD(+)], cytoplasmic (Gpd1l)
2. Docosanoyl-CoA + Glycerol 3-phosphate => Coenzyme A + LPA(22:0/0:0); catalysed by Glycerol-3-phosphate acyltransferase 2, mitochondrial (Gpat2)
3. Transport: LPA(22:0/0:0) [Mitochondrial Outer Membrane] => LPA(22:0/0:0) [Endoplasmic Reticulum Membrane]
4. Docosanoyl-CoA + LPA(22:0/0:0) => Coenzyme A + PA(22:0/22:0); catalysed by 1-acylglycerol-3-phosphate O-acyltransferase 1
5. PA(22:0/22:0) + Water => DG(22:0/22:0/0:0) + Phosphate; catalysed by Lipin 2
6. Tridecanoyl-CoA + DG(22:0/22:0/0:0) => Coenzyme A + TG(22:0/22:0/13:0); catalysed by Diacylglycerol O-acyltransferase (Dgat1)

Linked pathways:
Glycolysis via Dihydroxyacetone phosphate

Pathway: De Novo Triacylglycerol Biosynthesis TG(22:0/22:0/13:0) (SMP0104736, PW105777)